One subsystem of 495.31 (emmamglass/PATHGENN), a genome-scale metabolic model of Neisseria elongata: 11 reactions and 10 genes.
The model file names no subsystems; reactions are grouped by the subsystem or pathway that their identifiers have in BiGG, VMH, KEGG or MetaCyc, so a group may be only a fragment of its pathway.
Identifiers like ava:Ava_3459 are KEGG genes, often of other species, which seem to stand in for this genome's matching genes.

- 3-Oxostearoyl-CoA + NADPH + H+ ⇌ 3-Hydroxystearoyl-CoA + NADP in the cytosol. rxn07573 (EC 1.1.1.-), encoded by ava:Ava_3459 or fbt:D770_24330 or cwo:Cwoe_4387 or nel:NELON_04685 or cate:C2869_04280 or sgs:AVL59_00140 or bts:Btus_3057 or nel:NELON_03300 or tti:THITH_04725.
- (5Z,8Z,11Z,14Z,17Z)-Icosapentaenoyl-CoA + H2O → Eicosapentaenoic acid + CoA + H+ in the cytosol. rxn11714 (EC 3.1.2.2), encoded by led:BBK82_20585.
- 8,11,14-Icosatrienoyl-CoA + H2O → 8,11,14-Icosatrienoate + CoA + H+ in the cytosol. rxn11717 (EC 3.1.2.2), encoded by led:BBK82_20585.
- Icosanoyl-CoA + H2O → Arachidic acid + CoA + H+ in the cytosol. Arachidoyl-Coa Hydrolase (EC 3.1.2.2), encoded by led:BBK82_20585.
- Oleoyl-CoA + H2O → Oleate + CoA + H+ in the cytosol. Oleoyl-CoA hydrolase (EC 3.1.2.-, 3.1.2.2), encoded by led:BBK82_20585.
- alpha-Linolenoyl-CoA + H2O → Linolenate + CoA + H+ in the cytosol. rxn11713 (EC 3.1.2.2), encoded by led:BBK82_20585.
- strcoa + H2O → ocdca + CoA + H+ in the cytosol. Stearoyl-CoA hydrolase (EC 3.1.2.2), encoded by led:BBK82_20585.
- (4Z,7Z,10Z,13Z,16Z,19Z)-Docosahexaenoyl-CoA + H2O → Docosahexaenoic acid + CoA + H+ in the cytosol. rxn11715 (EC 3.1.2.2), encoded by led:BBK82_20585.
- Linoleoyl-CoA + H2O → Linoleate + CoA + H+ in the cytosol. LINOLEOYL-RXN (EC 3.1.2.-, 3.1.2.2), encoded by led:BBK82_20585.
- gamma-Linolenoyl-CoA + H2O → Gamolenic acid + CoA + H+ in the cytosol. rxn11716 (EC 3.1.2.2), encoded by led:BBK82_20585.
- Arachidonyl-CoA + H2O → Arachidonate + CoA + H+ in the cytosol. R08183 (EC 3.1.2.2), encoded by led:BBK82_20585.

Genes: ava:Ava_3459, fbt:D770_24330, cwo:Cwoe_4387, nel:NELON_04685, cate:C2869_04280, sgs:AVL59_00140, bts:Btus_3057, nel:NELON_03300, tti:THITH_04725, led:BBK82_20585

Subsystem: Biosynthesis of unsaturated fatty acids